# De Novo Triacylglycerol Biosynthesis TG(20:2(11Z,14Z)/20:0/22:2(13Z,16Z)) (SMP0160309)

Organism: Bos taurus
Category: Metabolite Pathway / Metabolic
Propagated by homology from SMP0034659

## Summary
A triglyceride (TG, triacylglycerol, TAG, or triacylglyceride) is an ester derived from glycerol and three fatty acids. Triglycerides are the main constituents of body fat in humans and other animals, as well as vegetable fat. They are also present in the blood to enable the bidirectional transference of adipose fat and blood glucose from the liver, and are a major component of human skin oils. (Wikipedia) De novo biosynthesis of triglycerides is also known as the phosphatidic acid pathway, and it is mainly associated with the liver and adipose tissue. All membrane-localized enzymes are coloured dark green in the image. First, dihydroxyacetone phosphate (or glycerone phosphate) from glycolysis is used by the cytosolic enzyme glycerol-3-phosphate dehydrogenase [NAD(+)] to synthesize sn-glycerol 3-phosphate. Second, the mitochondrial outer membrane enzyme glycerol-3-phosphate acyltransferase esterifies an acyl-group to the sn-1 position of sn-glycerol 3-phosphate to form 1-acyl-sn-glycerol 3-phosphate (lysophosphatidic acid or LPA). The next three steps are localized to the endoplasmic reticulum membrane. The enzyme 1-acyl-sn-glycerol-3-phosphate acyltransferase converts LPA into phosphatidic acid (1,2-diacyl-sn-glycerol 3-phosphate) by esterifying an acyl-group to the sn-2 position of the glycerol backbone. Next, magnesium-dependent phosphatidate phosphatase catalyzes the conversion of phosphatidic acid into diacylglycerol. Last, the enzyme diacylglycerol O-acyltransferase synthesizes triacylglycerol from diacylglycerol and a fatty acyl-CoA.

## Reactions among these elements
1. Dihydroxyacetone phosphate + NADH => Glycerol 3-phosphate + NAD; catalysed by Glycerol-3-phosphate dehydrogenase [NAD(+)], cytoplasmic (GPD1)
2. Eicosadienoyl-CoA + Glycerol 3-phosphate => Coenzyme A + LysoPA(20:2(11Z,14Z)/0:0); catalysed by Glycerol-3-phosphate acyltransferase (GNPAT)
3. LysoPA(20:2(11Z,14Z)/0:0) + Eicosanoyl-CoA => Coenzyme A + PA(20:2(11Z,14Z)/20:0); catalysed by 1-Acyl-sn-glycerol-3-phosphate acyltransferase
4. PA(20:2(11Z,14Z)/20:0) + Water => DG(20:2(11Z,14Z)/20:0/0:0) + Phosphate; catalysed by Phosphatidate phosphatase
5. DG(20:2(11Z,14Z)/20:0/0:0) + Docosadienoyl-CoA => TG(20:2(11Z,14Z)/20:0/22:2(13Z,16Z)) + Coenzyme A; catalysed by Diacylglycerol O-acyltransferase

## Proteins
Glycerol-3-phosphate dehydrogenase [NAD(+)], cytoplasmic (GPD1, Q5EA88)

## Metabolites
Coenzyme A; DG(20:2(11Z,14Z)/20:0/0:0); Dihydroxyacetone phosphate; Docosadienoyl-CoA; Eicosadienoyl-CoA; Eicosanoyl-CoA; Glycerol 3-phosphate; Hydrogen Ion; LysoPA(20:2(11Z,14Z)/0:0); NAD; NADH; PA(20:2(11Z,14Z)/20:0); Phosphate; TG(20:2(11Z,14Z)/20:0/22:2(13Z,16Z)); Water

## References
PMID 16305752, PMID 16276094, PMID 11860120, PMID 19393038, PMID 11827942, PMID 12077321